Fatty acid degradation - Pseudomonas aeruginosa PAO1
KEGG pathway pae00071
Organism: Pseudomonas aeruginosa PAO1 (Prokaryotes > Bacteria > other Gammaproteobacteria > Pseudomonas)
The steps and any description are KEGG's general ones. This genome's genes are matched to them by orthology.
Class: Metabolism > Lipid metabolism

## beta-Oxidation (module M00087, complete in this genome)
(1) Palmitoyl-CoA => trans-Hexadec-2-enoyl-CoA. Palmitoyl-CoA + FAD <=> trans-Hexadec-2-enoyl-CoA + FADH2 (R01279, EC 1.3.8.7, 1.3.99.-). Catalysed by acyl-CoA dehydrogenase: PA2550, PA0879, PA1535, PA4994, PA4979, PA3593; acyl-CoA dehydrogenase: PA2815.
(2) trans-Hexadec-2-enoyl-CoA <=> (S)-3-Hydroxyhexadecanoyl-CoA. (S)-3-Hydroxyhexadecanoyl-CoA <=> trans-Hexadec-2-enoyl-CoA + H2O (R04738, EC 4.2.1.17). Catalysed by enoyl-CoA hydratase: PA1821, PA1748, PA3426, PA1629; 3-hydroxyacyl-CoA dehydrogenase / enoyl-CoA hydratase / 3-hydroxybutyryl-CoA epimerase: PA1737; 3-hydroxyacyl-CoA dehydrogenase / enoyl-CoA hydratase / 3-hydroxybutyryl-CoA epimerase / enoyl-CoA isomerase: faoA (PA3014).
(3) (S)-3-Hydroxyhexadecanoyl-CoA <=> 3-Oxopalmitoyl-CoA. (S)-3-Hydroxyhexadecanoyl-CoA + NAD+ <=> 3-Oxopalmitoyl-CoA + NADH + H+ (R04737, EC 1.1.1.35). Catalysed by 3-hydroxyacyl-CoA dehydrogenase / enoyl-CoA hydratase / 3-hydroxybutyryl-CoA epimerase: PA1737; 3-hydroxyacyl-CoA dehydrogenase / enoyl-CoA hydratase / 3-hydroxybutyryl-CoA epimerase / enoyl-CoA isomerase: faoA.
(4) 3-Oxopalmitoyl-CoA <=> Tetradecanoyl-CoA + Acetyl-CoA. Tetradecanoyl-CoA + Acetyl-CoA <=> CoA + 3-Oxopalmitoyl-CoA (R03991, EC 2.3.1.16). Catalysed by acetyl-CoA acyltransferase: PA2940, foaB (PA3013), PA3454.
(5) Tetradecanoyl-CoA => trans-Tetradec-2-enoyl-CoA. Tetradecanoyl-CoA + FAD <=> trans-Tetradec-2-enoyl-CoA + FADH2 (R03990, EC 1.3.8.7, 1.3.99.-). Catalysed by acyl-CoA dehydrogenase: PA2550, PA0879, PA1535, PA4994, PA4979, PA3593; acyl-CoA dehydrogenase: PA2815.
(6) trans-Tetradec-2-enoyl-CoA <=> (S)-3-Hydroxytetradecanoyl-CoA. (S)-3-Hydroxytetradecanoyl-CoA <=> trans-Tetradec-2-enoyl-CoA + H2O (R04740, EC 4.2.1.17). Catalysed by enoyl-CoA hydratase: PA1821, PA1748, PA3426, PA1629; 3-hydroxyacyl-CoA dehydrogenase / enoyl-CoA hydratase / 3-hydroxybutyryl-CoA epimerase: PA1737; 3-hydroxyacyl-CoA dehydrogenase / enoyl-CoA hydratase / 3-hydroxybutyryl-CoA epimerase / enoyl-CoA isomerase: faoA.
(7) (S)-3-Hydroxytetradecanoyl-CoA <=> 3-Oxotetradecanoyl-CoA. (S)-3-Hydroxytetradecanoyl-CoA + NAD+ <=> 3-Oxotetradecanoyl-CoA + NADH (R04739, EC 1.1.1.35). Catalysed by 3-hydroxyacyl-CoA dehydrogenase / enoyl-CoA hydratase / 3-hydroxybutyryl-CoA epimerase: PA1737; 3-hydroxyacyl-CoA dehydrogenase / enoyl-CoA hydratase / 3-hydroxybutyryl-CoA epimerase / enoyl-CoA isomerase: faoA.
(8) 3-Oxotetradecanoyl-CoA <=> Lauroyl-CoA + Acetyl-CoA. Lauroyl-CoA + Acetyl-CoA <=> CoA + 3-Oxotetradecanoyl-CoA (R03858, EC 2.3.1.16). Catalysed by acetyl-CoA acyltransferase: PA2940, foaB, PA3454.
(9) Lauroyl-CoA => 2-trans-Dodecenoyl-CoA. Lauroyl-CoA + FAD <=> 2-trans-Dodecenoyl-CoA + FADH2 (R03857, EC 1.3.8.7, 1.3.99.-). Catalysed by acyl-CoA dehydrogenase: PA2550, PA0879, PA1535, PA4994, PA4979, PA3593; acyl-CoA dehydrogenase: PA2815.
(10) 2-trans-Dodecenoyl-CoA <=> (S)-3-Hydroxydodecanoyl-CoA. (S)-3-Hydroxydodecanoyl-CoA <=> 2-trans-Dodecenoyl-CoA + H2O (R04170, EC 4.2.1.17). Catalysed by enoyl-CoA hydratase: PA1821, PA1748, PA3426, PA1629; 3-hydroxyacyl-CoA dehydrogenase / enoyl-CoA hydratase / 3-hydroxybutyryl-CoA epimerase: PA1737; 3-hydroxyacyl-CoA dehydrogenase / enoyl-CoA hydratase / 3-hydroxybutyryl-CoA epimerase / enoyl-CoA isomerase: faoA.
(11) (S)-3-Hydroxydodecanoyl-CoA <=> 3-Oxododecanoyl-CoA. (S)-3-Hydroxydodecanoyl-CoA + NAD+ <=> 3-Oxododecanoyl-CoA + NADH + H+ (R04741, EC 1.1.1.35). Catalysed by 3-hydroxyacyl-CoA dehydrogenase / enoyl-CoA hydratase / 3-hydroxybutyryl-CoA epimerase: PA1737; 3-hydroxyacyl-CoA dehydrogenase / enoyl-CoA hydratase / 3-hydroxybutyryl-CoA epimerase / enoyl-CoA isomerase: faoA.
(12) 3-Oxododecanoyl-CoA <=> Decanoyl-CoA + Acetyl-CoA. Decanoyl-CoA + Acetyl-CoA <=> CoA + 3-Oxododecanoyl-CoA (R04742, EC 2.3.1.16). Catalysed by acetyl-CoA acyltransferase: PA2940, foaB, PA3454.
(13) Decanoyl-CoA => trans-Dec-2-enoyl-CoA. Decanoyl-CoA + FAD <=> trans-Dec-2-enoyl-CoA + FADH2 (R04754, EC 1.3.8.7, 1.3.99.-). Catalysed by acyl-CoA dehydrogenase: PA2550, PA0879, PA1535, PA4994, PA4979, PA3593; acyl-CoA dehydrogenase: PA2815.
(14) trans-Dec-2-enoyl-CoA <=> (S)-Hydroxydecanoyl-CoA. (S)-Hydroxydecanoyl-CoA <=> trans-Dec-2-enoyl-CoA + H2O (R04744, EC 4.2.1.17). Catalysed by enoyl-CoA hydratase: PA1821, PA1748, PA3426, PA1629; 3-hydroxyacyl-CoA dehydrogenase / enoyl-CoA hydratase / 3-hydroxybutyryl-CoA epimerase: PA1737; 3-hydroxyacyl-CoA dehydrogenase / enoyl-CoA hydratase / 3-hydroxybutyryl-CoA epimerase / enoyl-CoA isomerase: faoA.
(15) (S)-Hydroxydecanoyl-CoA <=> 3-Oxodecanoyl-CoA. Reaction R04743. No gene is listed for this step.
(16) 3-Oxodecanoyl-CoA <=> Octanoyl-CoA + Acetyl-CoA. Octanoyl-CoA + Acetyl-CoA <=> CoA + 3-Oxodecanoyl-CoA (R03778, EC 2.3.1.16). Catalysed by acetyl-CoA acyltransferase: PA2940, foaB, PA3454.
(17) Octanoyl-CoA => trans-Oct-2-enoyl-CoA. Octanoyl-CoA + FAD <=> trans-Oct-2-enoyl-CoA + FADH2 (R03777, EC 1.3.8.7, 1.3.99.-). Catalysed by acyl-CoA dehydrogenase: PA2550, PA0879, PA1535, PA4994, PA4979, PA3593; acyl-CoA dehydrogenase: PA2815.
(18) trans-Oct-2-enoyl-CoA <=> (S)-3-Hydroxyoctanoyl-CoA. (S)-3-Hydroxyoctanoyl-CoA <=> trans-Oct-2-enoyl-CoA + H2O (R04746, EC 4.2.1.17). Catalysed by enoyl-CoA hydratase: PA1821, PA1748, PA3426, PA1629; 3-hydroxyacyl-CoA dehydrogenase / enoyl-CoA hydratase / 3-hydroxybutyryl-CoA epimerase: PA1737; 3-hydroxyacyl-CoA dehydrogenase / enoyl-CoA hydratase / 3-hydroxybutyryl-CoA epimerase / enoyl-CoA isomerase: faoA.
(19) (S)-3-Hydroxyoctanoyl-CoA <=> 3-Oxooctanoyl-CoA. (S)-3-Hydroxyoctanoyl-CoA + NAD+ <=> 3-Oxooctanoyl-CoA + NADH + H+ (R04745, EC 1.1.1.35). Catalysed by 3-hydroxyacyl-CoA dehydrogenase / enoyl-CoA hydratase / 3-hydroxybutyryl-CoA epimerase: PA1737; 3-hydroxyacyl-CoA dehydrogenase / enoyl-CoA hydratase / 3-hydroxybutyryl-CoA epimerase / enoyl-CoA isomerase: faoA.
(20) 3-Oxooctanoyl-CoA <=> Hexanoyl-CoA + Acetyl-CoA. Hexanoyl-CoA + Acetyl-CoA <=> CoA + 3-Oxooctanoyl-CoA (R04747, EC 2.3.1.16). Catalysed by acetyl-CoA acyltransferase: PA2940, foaB, PA3454.
(21) Hexanoyl-CoA => trans-Hex-2-enoyl-CoA. Hexanoyl-CoA + FAD <=> trans-Hex-2-enoyl-CoA + FADH2 (R04751, EC 1.3.8.1, 1.3.8.7, 1.3.99.-). Catalysed by butyryl-CoA dehydrogenase: PA2552; acyl-CoA dehydrogenase: PA2550, PA0879, PA1535, PA4994, PA4979, PA3593; acyl-CoA dehydrogenase: PA2815.
(22) trans-Hex-2-enoyl-CoA <=> (S)-Hydroxyhexanoyl-CoA. (S)-Hydroxyhexanoyl-CoA <=> trans-Hex-2-enoyl-CoA + H2O (R04749, EC 4.2.1.17). Catalysed by enoyl-CoA hydratase: PA1821, PA1748, PA3426, PA1629; 3-hydroxyacyl-CoA dehydrogenase / enoyl-CoA hydratase / 3-hydroxybutyryl-CoA epimerase: PA1737; 3-hydroxyacyl-CoA dehydrogenase / enoyl-CoA hydratase / 3-hydroxybutyryl-CoA epimerase / enoyl-CoA isomerase: faoA.
(23) (S)-Hydroxyhexanoyl-CoA <=> 3-Oxohexanoyl-CoA. (S)-Hydroxyhexanoyl-CoA + NAD+ <=> 3-Oxohexanoyl-CoA + NADH + H+ (R04748, EC 1.1.1.35). Catalysed by 3-hydroxyacyl-CoA dehydrogenase / enoyl-CoA hydratase / 3-hydroxybutyryl-CoA epimerase: PA1737; 3-hydroxyacyl-CoA dehydrogenase / enoyl-CoA hydratase / 3-hydroxybutyryl-CoA epimerase / enoyl-CoA isomerase: faoA.
(24) 3-Oxohexanoyl-CoA <=> Butanoyl-CoA + Acetyl-CoA. Acetyl-CoA + Butanoyl-CoA <=> CoA + 3-Oxohexanoyl-CoA (R01177, EC 2.3.1.16, 2.3.1.9). Catalysed by acetyl-CoA C-acetyltransferase: atoB (PA2001), PA2553, PA3589, PA3925, PA1736, PA4785; acetyl-CoA acyltransferase: PA2940, foaB, PA3454.
(25) Butanoyl-CoA => Crotonoyl-CoA. Butanoyl-CoA + FAD <=> FADH2 + Crotonoyl-CoA (R01175, EC 1.3.8.1, 1.3.8.7, 1.3.99.-). Catalysed by butyryl-CoA dehydrogenase: PA2552; acyl-CoA dehydrogenase: PA2550, PA0879, PA1535, PA4994, PA4979, PA3593; acyl-CoA dehydrogenase: PA2815.
(26) Crotonoyl-CoA <=> (S)-3-Hydroxybutanoyl-CoA. (S)-3-Hydroxybutanoyl-CoA <=> Crotonoyl-CoA + H2O (R03026, EC 4.2.1.17). Catalysed by enoyl-CoA hydratase: PA1821, PA1748, PA3426, PA1629; 3-hydroxyacyl-CoA dehydrogenase / enoyl-CoA hydratase / 3-hydroxybutyryl-CoA epimerase: PA1737; 3-hydroxyacyl-CoA dehydrogenase / enoyl-CoA hydratase / 3-hydroxybutyryl-CoA epimerase / enoyl-CoA isomerase: faoA.
(27) (S)-3-Hydroxybutanoyl-CoA <=> Acetoacetyl-CoA. (S)-3-Hydroxybutanoyl-CoA + NAD+ <=> Acetoacetyl-CoA + NADH + H+ (R01975, EC 1.1.1.35). Catalysed by 3-hydroxyacyl-CoA dehydrogenase / enoyl-CoA hydratase / 3-hydroxybutyryl-CoA epimerase: PA1737; 3-hydroxyacyl-CoA dehydrogenase / enoyl-CoA hydratase / 3-hydroxybutyryl-CoA epimerase / enoyl-CoA isomerase: faoA.
(28) Acetoacetyl-CoA <=> Acetyl-CoA. 2 Acetyl-CoA <=> CoA + Acetoacetyl-CoA (R00238, EC 2.3.1.16, 2.3.1.9). Catalysed by acetyl-CoA C-acetyltransferase: atoB, PA2553, PA3589, PA3925, PA1736, PA4785; acetyl-CoA acyltransferase: PA2940, foaB, PA3454.

## Further reactions
- Hexadecanoic acid <=> Palmitoyl-CoA. ATP + Hexadecanoic acid + CoA <=> AMP + Palmitoyl-CoA + Diphosphate (R01280, EC 6.2.1.3). Catalysed by long-chain-fatty-acid---CoA ligase: fadD1 (PA3299), fadD2 (PA3300), PA1617.
- (S)-3-Hydroxybutanoyl-CoA <=> (R)-3-Hydroxybutanoyl-CoA (R03276, EC 5.1.2.3). Catalysed by 3-hydroxyacyl-CoA dehydrogenase / enoyl-CoA hydratase / 3-hydroxybutyryl-CoA epimerase: PA1737; 3-hydroxyacyl-CoA dehydrogenase / enoyl-CoA hydratase / 3-hydroxybutyryl-CoA epimerase / enoyl-CoA isomerase: faoA.
- Glutaryl-CoA => Crotonoyl-CoA. Glutaryl-CoA + FAD <=> FADH2 + Crotonoyl-CoA + CO2 (R02487, EC 1.3.8.6). Catalysed by glutaryl-CoA dehydrogenase: gcdH (PA0447).
- cis,cis-3,6-Dodecadienoyl-CoA <=> trans,cis-Lauro-2,6-dienoyl-CoA (R04756, EC 5.3.3.8). Catalysed by 3-hydroxyacyl-CoA dehydrogenase / enoyl-CoA hydratase / 3-hydroxybutyryl-CoA epimerase / enoyl-CoA isomerase: faoA.
- Primary alcohol <=> Aldehyde. Primary alcohol + NAD+ <=> Aldehyde + NADH + H+ (R00623, EC 1.1.1.1). Catalysed by S-(hydroxymethyl)glutathione dehydrogenase / alcohol dehydrogenase: adhC (PA3629); alcohol dehydrogenase, propanol-preferring: adhA (PA5427).
- Aldehyde <=> Fatty acid. Aldehyde + NAD+ + H2O <=> Fatty acid + NADH + H+ (R00631, EC 1.2.1.3). Catalysed by aldehyde dehydrogenase (NAD+): PA1027, PA4899.
- Fatty acid => omega-Hydroxy fatty acid. Fatty acid + Oxygen + 2 Reduced rubredoxin + 2 H+ <=> omega-Hydroxy fatty acid + 2 Oxidized rubredoxin + H2O (R01347, EC 1.14.15.3). Catalysed by alkane 1-monooxygenase: alkB2 (PA1525), alkB1 (PA2574).
- Oxidized rubredoxin => Reduced rubredoxin. 2 Reduced rubredoxin + NAD+ + H+ <=> 2 Oxidized rubredoxin + NADH (R02000, EC 1.18.1.1). Catalysed by rubredoxin---NAD+ reductase: PA5349.
- Reduced rubredoxin + Alkane => Primary alcohol + Oxidized rubredoxin. Alkane + 2 Reduced rubredoxin + Oxygen + 2 H+ <=> 2 Oxidized rubredoxin + Primary alcohol + H2O (R02281, EC 1.14.15.3). Catalysed by alkane 1-monooxygenase: alkB2, alkB1.

## Modules complete in this genome
- beta-Oxidation, acyl-CoA synthesis (M00086)
- beta-Oxidation (M00087)
